One subsystem of 1950396.0 (lanl/friendlyNets), a genome-scale metabolic model of Bacteroidales bacterium UBA1217: 3 reactions and 1 gene.
The model file names no subsystems; reactions are grouped by the subsystem or pathway that their identifiers have in BiGG, VMH, KEGG or MetaCyc, so a group may be only a fragment of its pathway.

- 2 Geranylgeranyl diphosphate => PPi + H+ + Prephytoene diphosphate in the cytosol. Geranylgeranyl-diphosphate:geranylgeranyl-diphosphate geranylgeranyltransferase (EC 2.5.1.32, 2.5.1.99), encoded by MDA3821749.1.
- Prephytoene diphosphate => 15-cis-Phytoene + PPi + H+ in the cytosol. prephytoene diphosphate:geranylgeranyl-diphosphate geranylgeranyltransferase (EC 2.5.1.32), encoded by MDA3821749.1.
- Prephytoene diphosphate => Phytoene + PPi + H+ in the cytosol. prephytoene diphosphate:geranylgeranyl-diphosphate geranylgeranyltransferase (EC 2.5.1.32), encoded by MDA3821749.1.

Subsystem: Carotenoid biosynthesis